One subsystem of MAG4 (Sahak212/metabolic_models), a genome-scale metabolic model of an organism or community that the file does not name: 3 reactions and 1 gene.

1. UDPglucose 4-epimerase, EC 5.1.3.2
   UDP-glucose <=> UDP-galactose  (cytosol)
   Genes: contig_1_45110_44127
   MetaNetX MNXR105057

2. UDP-N-acetyl-D-glucosamine 4-epimerase, EC 5.1.3.2
   UDP-N-acetylglucosamine <=> UDP-N-acetyl-D-galactosamine  (cytosol)
   Genes: contig_1_45110_44127
   KEGG R00418; MetaNetX MNXR105027

3. dTDPglucose 4-epimerase, EC 5.1.3.2
   dTDPglucose <=> dTDP-galactose  (cytosol)
   Genes: contig_1_45110_44127
   KEGG R02984; MetaNetX MNXR107867

Subsystem: UDP-alpha-D-galactose biosynthesis